fatty acid synthesis in an organism or community that the file does not name
Subsystem of Model Exported from COBRA Toolbox (emilpaulitz/PCM), a genome-scale metabolic model of an organism or community that the file does not name. It holds 67 reactions and 23 genes.

- Adenosine 5-triphosphate + [FA0705] CoA 2:0 [Acetyl coenzyme A] + Bicarbonate + 0.658896 prot_G00434 + 0.449197 prot_G01232 + 0.209192 prot_G01501 + 0.513437 prot_P56765 -> Adenosine 5-diphosphate + Orthophosphate + H+, proton + [FA0705] CoA 3:1;O2 [Malonyl-Coenzyme A] in the chloroplast. A-CoA carboxylase (EC 6.4.1.2), encoded by ATTsu_0_2G37130 and ATTsu_0_5G23310 and ATTsu_0_5G35820 and AtCg00500.
- [FA0706] 4:1(2E)-acp [But-2-enoyl-(acyl-carrier-protein)] + NADH + H+, proton + 0.104131 prot_G00443 -> [FA0706] 4:0-acp [Butyryl-(acyl-carrier-protein)] + NAD+ in the chloroplast. enoyl-(acyl carrier protein) reductase (EC 1.3.1.9), encoded by ATTsu_0_2G13700.
- [FA0706] 4:0-acp [Butyryl-(acyl-carrier-protein)] + H+, proton + Malonyl-acyl-carrier-protein + 0.021103 prot_G01512 -> holo-[acyl-carrier-protein] + CO2, carbon dioxide + [FA0706] 6:1;O-acp [3-Oxohexanoyl-(acyl-carrier-protein)] in the chloroplast. ketoacyl-(ACP) synthase I (EC 2.3.1.41), encoded by ATTsu_0_5G45600.
- [FA0705] CoA 3:1;O2 [Malonyl-Coenzyme A] + holo-[acyl-carrier-protein] + 0.00561551 prot_G00605 -> Malonyl-acyl-carrier-protein + CoA in the chloroplast. malonyl-CoA:[acyl-carrier-protein] S-malonyltransferase (EC 2.3.1.39, 2.3.1.85, 2.3.1.86, 2.3.1.-), encoded by ATTsu_0_2G29480.
- [FA0705] CoA 2:0 [Acetyl coenzyme A] + H+, proton + Malonyl-acyl-carrier-protein + 0.352272 prot_G00019 -> [FA0706] 4:0-acp [Acetoacetyl-(acyl-carrier-protein)] + CO2, carbon dioxide + CoA in the chloroplast. ketoacyl-(ACP) synthase III (EC 2.3.1.180), encoded by ATTsu_0_1G55640.
- [FA0706] 4:0-acp [Acetoacetyl-(acyl-carrier-protein)] + NADPH + H+, proton + 0.0223866 prot_G00125 -> NADP+ + [FA0706] 4:0;3OH-acp [(3R)-3-Hydroxybutanoyl-(acyl-carrier-protein)] in the chloroplast. 3-oxoacyl-(acyl-carrier-protein) reductase (EC 1.1.1.100), encoded by ATTsu_0_1G32570.
- [FA0706] 4:0;3OH-acp [(3R)-3-Hydroxybutanoyl-(acyl-carrier-protein)] + 0.922723 prot_G00577 -> [FA0706] 4:1(2E)-acp [But-2-enoyl-(acyl-carrier-protein)] + H2O, water in the chloroplast. 3-hydroxyacyl-(acyl-carrier-protein) dehydratase (EC 4.2.1.59), encoded by ATTsu_0_2G22040.
- H2O, water + [FA0706] 16:0-acp [Hexadecanoyl-[acyl-carrier-protein]] + 1.74689 prot_G00119 -> H+, proton + holo-[acyl-carrier-protein] + [FA0101] FA 16:0 in the chloroplast. acyl-ACP Thioesterase (EC 3.1.2.14), encoded by ATTsu_0_1G17350.
- NADH + H+, proton + 0.104131 prot_G00443 + [FA0706] 6:1(2E)-acp [trans-Hex-2-enoyl-(acyl-carrier-protein)] -> [FA0706] 6:0-acp [Hexanoyl-(acyl-carrier-protein)] + NAD+ in the chloroplast. enoyl-(acyl carrier protein) reductase (EC 1.3.1.9), encoded by ATTsu_0_2G13700.
- H+, proton + Malonyl-acyl-carrier-protein + [FA0706] 6:0-acp [Hexanoyl-(acyl-carrier-protein)] + 0.021103 prot_G01512 -> holo-[acyl-carrier-protein] + CO2, carbon dioxide + [FA0706] 8:1;O-acp [3-Oxooctanoyl-(acyl-carrier-protein)] in the chloroplast. ketoacyl-(ACP) synthase I (EC 2.3.1.41), encoded by ATTsu_0_5G45600.
- H+, proton + holo-[acyl-carrier-protein] + Dodecanoic acid + 146.683 prot_Q42561 -> H2O, water + [FA0706] 12:0-acp [Lauroyl-(acyl-carrier-protein)] in the chloroplast. dodecanoyl-[acyl-carrier-protein] hydrolase (reversible) (EC 3.1.2.21), encoded by At3g25110.
- H2O, water + [FA0706] 16:0-acp [Hexadecanoyl-[acyl-carrier-protein]] + 1.56341 prot_G00748 -> H+, proton + holo-[acyl-carrier-protein] + [FA0101] FA 16:0 in the chloroplast. acyl-ACP Thioesterase (EC 3.1.2.14), encoded by ATTsu_0_3G34210.
- NADH + H+, proton + 0.104131 prot_G00443 + [FA0706] 8:1(2E)-acp [trans-Oct-2-enoyl-(acyl-carrier-protein)] -> [FA0706] 8:0-acp [Octanoyl-(acyl-carrier-protein)] + NAD+ in the chloroplast. enoyl-(acyl carrier protein) reductase (EC 1.3.1.9), encoded by ATTsu_0_2G13700.
- H+, proton + Malonyl-acyl-carrier-protein + [FA0706] 8:0-acp [Octanoyl-(acyl-carrier-protein)] + 0.021103 prot_G01512 -> holo-[acyl-carrier-protein] + CO2, carbon dioxide + [FA0706] 10:1;O-acp [3-Oxodecanoyl-(acyl-carrier-protein)] in the chloroplast. ketoacyl-(ACP) synthase I (EC 2.3.1.41), encoded by ATTsu_0_5G45600.
- H+, proton + holo-[acyl-carrier-protein] + Dodecanoic acid + 3.57146 prot_Q9SV64 -> H2O, water + [FA0706] 12:0-acp [Lauroyl-(acyl-carrier-protein)] in the chloroplast. dodecanoyl-[acyl-carrier-protein] hydrolase (reversible) (EC 3.1.2.21), encoded by At4g13050.
- H2O, water + [FA0706] 18:0-acp [Stearoyl-(acyl-carrier-protein)] + 1.74689 prot_G00119 -> H+, proton + holo-[acyl-carrier-protein] + [FA0101] FA 18:0 in the chloroplast. acyl-ACP Thioesterase (EC 3.1.2.14), encoded by ATTsu_0_1G17350.
- NADH + H+, proton + [FA0706] 10:1(2E)-acp [10:1(2E)-acp [trans-Dec-2-enoyl-(acyl-carrier-protein)]] + 0.104131 prot_G00443 -> [FA0706] 10:0-acp [Decanoyl-(acyl-carrier-protein)] + NAD+ in the chloroplast. enoyl-(acyl carrier protein) reductase (EC 1.3.1.9), encoded by ATTsu_0_2G13700.
- H+, proton + Malonyl-acyl-carrier-protein + [FA0706] 10:0-acp [Decanoyl-(acyl-carrier-protein)] + 0.021103 prot_G01512 -> holo-[acyl-carrier-protein] + CO2, carbon dioxide + [FA0706] 12:1;O-acp [3-Oxododecanoyl-(acyl-carrier-protein)] in the chloroplast. ketoacyl-(ACP) synthase I (EC 2.3.1.41), encoded by ATTsu_0_5G45600.
- holo-[acyl-carrier-protein] + Octanoic acid + 0.447799 prot_standard -> H2O, water + [FA0706] 8:0-acp [Octanoyl-(acyl-carrier-protein)] in the chloroplast. octanoyl-[acyl-carrier protein] hydrolase (reversible) (EC 3.1.2.21), no gene assigned.
- H2O, water + [FA0706] 18:0-acp [Stearoyl-(acyl-carrier-protein)] + 1.56341 prot_G00748 -> H+, proton + holo-[acyl-carrier-protein] + [FA0101] FA 18:0 in the chloroplast. acyl-ACP Thioesterase (EC 3.1.2.14), encoded by ATTsu_0_3G34210.
- NADH + H+, proton + 0.104131 prot_G00443 + [FA0706] 12:1(2E)-acp [trans-Dodec-2-enoyl-(acyl-carrier-protein)] -> [FA0706] 12:0-acp [Lauroyl-(acyl-carrier-protein)] + NAD+ in the chloroplast. enoyl-(acyl carrier protein) reductase (EC 1.3.1.9), encoded by ATTsu_0_2G13700.
- H+, proton + Malonyl-acyl-carrier-protein + [FA0706] 12:0-acp [Lauroyl-(acyl-carrier-protein)] + 0.021103 prot_G01512 -> holo-[acyl-carrier-protein] + CO2, carbon dioxide + [FA0706] 14:1;O-acp [3-Oxotetradecanoyl-(acyl-carrier-protein)] in the chloroplast. ketoacyl-(ACP) synthase I (EC 2.3.1.41), encoded by ATTsu_0_5G45600.
- H+, proton + holo-[acyl-carrier-protein] + Decanoic acid + 0.447799 prot_standard -> H2O, water + [FA0706] 10:0-acp [Decanoyl-(acyl-carrier-protein)] in the chloroplast. decanoyl-[acyl-carrier protein] hydrolase (reversible) (EC 3.1.2.21), no gene assigned.
- H2O, water + [FA0706] 18:1(9Z)-acp [Oleoyl-(acyl-carrier-protein)] + 1.74689 prot_G00119 -> H+, proton + holo-[acyl-carrier-protein] + [FA0101] FA 18:1(9Z) in the chloroplast. acyl-ACP Thioesterase (EC 3.1.2.14), encoded by ATTsu_0_1G17350.
- NADH + H+, proton + 0.104131 prot_G00443 + [FA0706] 14:1(2E)-acp [trans-Tetradec-2-enoyl-(acyl-carrier-protein)] -> [FA0706] 14:0-acp [Tetradecanoyl-(acyl-carrier-protein)] + NAD+ in the chloroplast. enoyl-(acyl carrier protein) reductase (EC 1.3.1.9), encoded by ATTsu_0_2G13700.
- H+, proton + Malonyl-acyl-carrier-protein + [FA0706] 14:0-acp [Tetradecanoyl-(acyl-carrier-protein)] + 0.021103 prot_G01512 -> holo-[acyl-carrier-protein] + CO2, carbon dioxide + [FA0706] 16:1;O-acp [3-Oxohexadecanoyl-(acyl-carrier-protein)] in the chloroplast. ketoacyl-(ACP) synthase I (EC 2.3.1.41), encoded by ATTsu_0_5G45600.
- NADPH + H+, proton + [FA0706] 16:1;O-acp [3-Oxohexadecanoyl-(acyl-carrier-protein)] + 0.0223866 prot_G00125 -> NADP+ + [FA0706] 16:0;O-acp [(3R)-3-Hydroxypalmitoyl-(acyl-carrier-protein)] in the chloroplast. 3-oxoacyl-(acyl-carrier-protein) reductase (EC 1.1.1.100), encoded by ATTsu_0_1G32570.
- [FA0706] 16:0;O-acp [(3R)-3-Hydroxypalmitoyl-(acyl-carrier-protein)] + 0.922723 prot_G00577 -> H2O, water + [FA0706] 16:1(2E)-acp [trans-Hexadec-2-enoyl-(acyl-carrier-protein)] in the chloroplast. 3-hydroxyacyl-(acyl-carrier-protein) dehydratase (EC 4.2.1.59), encoded by ATTsu_0_2G22040.
- H2O, water + [FA0706] 18:1(9Z)-acp [Oleoyl-(acyl-carrier-protein)] + 1.56341 prot_G00748 -> H+, proton + holo-[acyl-carrier-protein] + [FA0101] FA 18:1(9Z) in the chloroplast. acyl-ACP Thioesterase (EC 3.1.2.14), encoded by ATTsu_0_3G34210.
- NADH + H+, proton + 0.104131 prot_G00443 + [FA0706] 16:1(2E)-acp [trans-Hexadec-2-enoyl-(acyl-carrier-protein)] -> [FA0706] 16:0-acp [Hexadecanoyl-[acyl-carrier-protein]] + NAD+ in the chloroplast. enoyl-(acyl carrier protein) reductase (EC 1.3.1.9), encoded by ATTsu_0_2G13700.
- H+, proton + Malonyl-acyl-carrier-protein + [FA0706] 16:0-acp [Hexadecanoyl-[acyl-carrier-protein]] + 0.447799 prot_standard -> holo-[acyl-carrier-protein] + CO2, carbon dioxide + [FA0706] 18:1;O-acp [3-Oxostearoyl-(acyl-carrier-protein)] in the chloroplast. ketoacyl-(ACP) synthase II (EC 2.3.1.179), no gene assigned.
- NADPH + H+, proton + [FA0706] 18:1;O-acp [3-Oxostearoyl-(acyl-carrier-protein)] + 0.0223866 prot_G00125 -> NADP+ + [FA0706] 18:0;O-acp [(R)-3-Hydroxyoctadecanoyl-(acyl-carrier-protein)] in the chloroplast. 3-oxoacyl-(acyl-carrier-protein) reductase (EC 1.1.1.100), encoded by ATTsu_0_1G32570.
- [FA0706] 18:0;O-acp [(R)-3-Hydroxyoctadecanoyl-(acyl-carrier-protein)] + 0.922723 prot_G00577 -> H2O, water + [FA0706] 18:1(2E)-acp [trans-Octadec-2-enoyl-(acyl-carrier-protein)] in the chloroplast. 3-hydroxyacyl-(acyl-carrier-protein) dehydratase (EC 4.2.1.59), encoded by ATTsu_0_2G22040.
- H2O, water + [FA0706] 12:0-acp [Lauroyl-(acyl-carrier-protein)] + 0.00288514 prot_Q42561 -> H+, proton + holo-[acyl-carrier-protein] + Dodecanoic acid in the chloroplast. dodecanoyl-[acyl-carrier-protein] hydrolase (EC 3.1.2.21), encoded by At3g25110.
- NADH + H+, proton + 0.104131 prot_G00443 + [FA0706] 18:1(2E)-acp [trans-Octadec-2-enoyl-(acyl-carrier-protein)] -> [FA0706] 18:0-acp [Stearoyl-(acyl-carrier-protein)] + NAD+ in the chloroplast. enoyl-(acyl carrier protein) reductase (EC 1.3.1.9), encoded by ATTsu_0_2G13700.
- O2, oxygen + 2 H+, proton + 2 Reduced ferredoxin + [FA0706] 18:0-acp [Stearoyl-(acyl-carrier-protein)] + 12.5952 prot_G00191 -> 2 H2O, water + 2 Oxidized ferredoxin + [FA0706] 18:1(9Z)-acp [Oleoyl-(acyl-carrier-protein)] in the chloroplast. stearoyl-(acyl-carrier-protein) 9-desaturase (EC 1.14.19.2), encoded by ATTsu_0_1G42540.
- H2O, water + [FA0706] 12:0-acp [Lauroyl-(acyl-carrier-protein)] + 0.00298494 prot_Q9SV64 -> H+, proton + holo-[acyl-carrier-protein] + Dodecanoic acid in the chloroplast. dodecanoyl-[acyl-carrier-protein] hydrolase (EC 3.1.2.21), encoded by At4g13050.
- NADPH + H+, proton + [FA0706] 6:1;O-acp [3-Oxohexanoyl-(acyl-carrier-protein)] + 0.0223866 prot_G00125 -> NADP+ + [FA0706] 6:0;O-acp [(R)-3-Hydroxyhexanoyl-(acyl-carrier-protein)] in the chloroplast. 3-oxoacyl-(acyl-carrier-protein) reductase (EC 1.1.1.100), encoded by ATTsu_0_1G32570.
- [FA0706] 6:0;O-acp [(R)-3-Hydroxyhexanoyl-(acyl-carrier-protein)] + 0.922723 prot_G00577 -> H2O, water + [FA0706] 6:1(2E)-acp [trans-Hex-2-enoyl-(acyl-carrier-protein)] in the chloroplast. 3-hydroxyacyl-(acyl-carrier-protein) dehydratase (EC 4.2.1.59), encoded by ATTsu_0_2G22040.
- H2O, water + [FA0706] 8:0-acp [Octanoyl-(acyl-carrier-protein)] + 0.447799 prot_standard -> holo-[acyl-carrier-protein] + Octanoic acid in the chloroplast. octanoyl-[acyl-carrier protein] hydrolase (EC 3.1.2.21), no gene assigned.
- H2O, water + [FA0706] 10:0-acp [Decanoyl-(acyl-carrier-protein)] + 0.447799 prot_standard -> H+, proton + holo-[acyl-carrier-protein] + Decanoic acid in the chloroplast. decanoyl-[acyl-carrier protein] hydrolase (EC 3.1.2.21), no gene assigned.
- NADPH + H+, proton + [FA0706] 8:1;O-acp [3-Oxooctanoyl-(acyl-carrier-protein)] + 0.0223866 prot_G00125 -> NADP+ + [FA0706] 8:1;O-acp [(3R)-3-Hydroxyoctanoyl-(acyl-carrier-protein)] in the chloroplast. 3-oxoacyl-(acyl-carrier-protein) reductase (EC 1.1.1.100), encoded by ATTsu_0_1G32570.
- [FA0706] 8:1;O-acp [(3R)-3-Hydroxyoctanoyl-(acyl-carrier-protein)] + 0.922723 prot_G00577 -> H2O, water + [FA0706] 8:1(2E)-acp [trans-Oct-2-enoyl-(acyl-carrier-protein)] in the chloroplast. 3-hydroxyacyl-(acyl-carrier-protein) dehydratase (EC 4.2.1.59), encoded by ATTsu_0_2G22040.
- H2O, water + [FA0706] 14:0-acp [Tetradecanoyl-(acyl-carrier-protein)] + 1.8649 prot_Q42561 -> holo-[acyl-carrier-protein] + Tetradecanoic acid in the chloroplast. tetradecanoyl-[acyl-carrier protein] hydrolase (EC 3.1.2.14), encoded by At3g25110. Imported from aragem model, gpr from Uniprot
- H2O, water + [FA0706] 14:0-acp [Tetradecanoyl-(acyl-carrier-protein)] + 1.92941 prot_Q9SV64 -> holo-[acyl-carrier-protein] + Tetradecanoic acid in the chloroplast. tetradecanoyl-[acyl-carrier protein] hydrolase (EC 3.1.2.14), encoded by At4g13050. Imported from aragem model, gpr from Uniprot
- [FA0706] 8:1;O-acp [(3R)-3-Hydroxyoctanoyl-(acyl-carrier-protein)] + 0.918124 prot_G01282 -> H2O, water + [FA0706] 8:1(2E)-acp [trans-Oct-2-enoyl-(acyl-carrier-protein)] in the chloroplast. 3-hydroxyacyl-(acyl-carrier-protein) dehydratase (EC 4.2.1.59), encoded by ATTsu_0_5G18520.
- NADPH + H+, proton + [FA0706] 10:1;O-acp [3-Oxodecanoyl-(acyl-carrier-protein)] + 0.0223866 prot_G00125 -> NADP+ + [FA0706] 10:0;O-acp [(R)-3-Hydroxydecanoyl-(acyl-carrier-protein)] in the chloroplast. 3-oxoacyl-(acyl-carrier-protein) reductase (EC 1.1.1.100), encoded by ATTsu_0_1G32570.
- [FA0706] 10:0;O-acp [(R)-3-Hydroxydecanoyl-(acyl-carrier-protein)] + 0.922723 prot_G00577 -> H2O, water + [FA0706] 10:1(2E)-acp [10:1(2E)-acp [trans-Dec-2-enoyl-(acyl-carrier-protein)]] in the chloroplast. 3-hydroxyacyl-(acyl-carrier-protein) dehydratase (EC 4.2.1.59), encoded by ATTsu_0_2G22040.
- [FA0706] 10:0;O-acp [(R)-3-Hydroxydecanoyl-(acyl-carrier-protein)] + 0.918124 prot_G01282 -> H2O, water + [FA0706] 10:1(2E)-acp [10:1(2E)-acp [trans-Dec-2-enoyl-(acyl-carrier-protein)]] in the chloroplast. 3-hydroxyacyl-(acyl-carrier-protein) dehydratase (EC 4.2.1.59), encoded by ATTsu_0_5G18520.
- NADPH + H+, proton + [FA0706] 12:1;O-acp [3-Oxododecanoyl-(acyl-carrier-protein)] + 0.0223866 prot_G00125 -> NADP+ + [FA0706] 12:0;O-acp [(R)-3-Hydroxydodecanoyl-(acyl-carrier-protein)] in the chloroplast. 3-oxoacyl-(acyl-carrier-protein) reductase (EC 1.1.1.100), encoded by ATTsu_0_1G32570.
- [FA0706] 12:0;O-acp [(R)-3-Hydroxydodecanoyl-(acyl-carrier-protein)] + 0.922723 prot_G00577 -> H2O, water + [FA0706] 12:1(2E)-acp [trans-Dodec-2-enoyl-(acyl-carrier-protein)] in the chloroplast. 3-hydroxyacyl-(acyl-carrier-protein) dehydratase (EC 4.2.1.59), encoded by ATTsu_0_2G22040.
- [FA0706] 12:0;O-acp [(R)-3-Hydroxydodecanoyl-(acyl-carrier-protein)] + 0.918124 prot_G01282 -> H2O, water + [FA0706] 12:1(2E)-acp [trans-Dodec-2-enoyl-(acyl-carrier-protein)] in the chloroplast. 3-hydroxyacyl-(acyl-carrier-protein) dehydratase (EC 4.2.1.59), encoded by ATTsu_0_5G18520.
- NADPH + H+, proton + [FA0706] 14:1;O-acp [3-Oxotetradecanoyl-(acyl-carrier-protein)] + 0.0223866 prot_G00125 -> NADP+ + [FA0706] 14:0;O-acp [(3R)-3-Hydroxytetradecanoyl-(acyl-carrier-protein)] in the chloroplast. 3-oxoacyl-(acyl-carrier-protein) reductase (EC 1.1.1.100), encoded by ATTsu_0_1G32570.
- [FA0706] 14:0;O-acp [(3R)-3-Hydroxytetradecanoyl-(acyl-carrier-protein)] + 0.922723 prot_G00577 -> H2O, water + [FA0706] 14:1(2E)-acp [trans-Tetradec-2-enoyl-(acyl-carrier-protein)] in the chloroplast. 3-hydroxyacyl-(acyl-carrier-protein) dehydratase (EC 4.2.1.59), encoded by ATTsu_0_2G22040.
- [FA0706] 14:0;O-acp [(3R)-3-Hydroxytetradecanoyl-(acyl-carrier-protein)] + 0.918124 prot_G01282 -> H2O, water + [FA0706] 14:1(2E)-acp [trans-Tetradec-2-enoyl-(acyl-carrier-protein)] in the chloroplast. 3-hydroxyacyl-(acyl-carrier-protein) dehydratase (EC 4.2.1.59), encoded by ATTsu_0_5G18520.
- O2, oxygen + 2 H+, proton + 2 Reduced ferredoxin + [FA0706] 18:0-acp [Stearoyl-(acyl-carrier-protein)] + 13.0661 prot_G00576 -> 2 H2O, water + 2 Oxidized ferredoxin + [FA0706] 18:1(9Z)-acp [Oleoyl-(acyl-carrier-protein)] in the chloroplast. stearoyl-(acyl-carrier-protein) 9-desaturase (EC 1.14.19.2), encoded by ATTsu_0_2G42850.
- O2, oxygen + 2 H+, proton + 2 Reduced ferredoxin + [FA0706] 18:0-acp [Stearoyl-(acyl-carrier-protein)] + 13.5081 prot_G00726 -> 2 H2O, water + 2 Oxidized ferredoxin + [FA0706] 18:1(9Z)-acp [Oleoyl-(acyl-carrier-protein)] in the chloroplast. stearoyl-(acyl-carrier-protein) 9-desaturase (EC 1.14.19.2), encoded by ATTsu_0_3G11690.
- O2, oxygen + 2 H+, proton + 2 Reduced ferredoxin + [FA0706] 18:0-acp [Stearoyl-(acyl-carrier-protein)] + 13.1341 prot_G00854 -> 2 H2O, water + 2 Oxidized ferredoxin + [FA0706] 18:1(9Z)-acp [Oleoyl-(acyl-carrier-protein)] in the chloroplast. stearoyl-(acyl-carrier-protein) 9-desaturase (EC 1.14.19.2), encoded by ATTsu_0_3G11700.
- O2, oxygen + 2 H+, proton + 2 Reduced ferredoxin + [FA0706] 18:0-acp [Stearoyl-(acyl-carrier-protein)] + 12.9675 prot_G00780 -> 2 H2O, water + 2 Oxidized ferredoxin + [FA0706] 18:1(9Z)-acp [Oleoyl-(acyl-carrier-protein)] in the chloroplast. stearoyl-(acyl-carrier-protein) 9-desaturase (EC 1.14.19.2), encoded by ATTsu_0_3G11710.
- O2, oxygen + 2 H+, proton + 2 Reduced ferredoxin + [FA0706] 18:0-acp [Stearoyl-(acyl-carrier-protein)] + 13.1263 prot_G01373 -> 2 H2O, water + 2 Oxidized ferredoxin + [FA0706] 18:1(9Z)-acp [Oleoyl-(acyl-carrier-protein)] in the chloroplast. stearoyl-(acyl-carrier-protein) 9-desaturase (EC 1.14.19.2), encoded by ATTsu_0_5G24010.
- O2, oxygen + 2 H+, proton + 2 Reduced ferredoxin + [FA0706] 18:0-acp [Stearoyl-(acyl-carrier-protein)] + 12.9165 prot_G01497 -> 2 H2O, water + 2 Oxidized ferredoxin + [FA0706] 18:1(9Z)-acp [Oleoyl-(acyl-carrier-protein)] in the chloroplast. stearoyl-(acyl-carrier-protein) 9-desaturase (EC 1.14.19.2), encoded by ATTsu_0_5G24020.
- [FA0706] 6:0;O-acp [(R)-3-Hydroxyhexanoyl-(acyl-carrier-protein)] + 0.918124 prot_G01282 -> H2O, water + [FA0706] 6:1(2E)-acp [trans-Hex-2-enoyl-(acyl-carrier-protein)] in the chloroplast. 3-hydroxyacyl-(acyl-carrier-protein) dehydratase (EC 4.2.1.59), encoded by ATTsu_0_5G18520.
- [FA0706] 18:0;O-acp [(R)-3-Hydroxyoctadecanoyl-(acyl-carrier-protein)] + 0.918124 prot_G01282 -> H2O, water + [FA0706] 18:1(2E)-acp [trans-Octadec-2-enoyl-(acyl-carrier-protein)] in the chloroplast. 3-hydroxyacyl-(acyl-carrier-protein) dehydratase (EC 4.2.1.59), encoded by ATTsu_0_5G18520.
- [FA0706] 16:0;O-acp [(3R)-3-Hydroxypalmitoyl-(acyl-carrier-protein)] + 0.918124 prot_G01282 -> H2O, water + [FA0706] 16:1(2E)-acp [trans-Hexadec-2-enoyl-(acyl-carrier-protein)] in the chloroplast. 3-hydroxyacyl-(acyl-carrier-protein) dehydratase (EC 4.2.1.59), encoded by ATTsu_0_5G18520.
- [FA0706] 4:0;3OH-acp [(3R)-3-Hydroxybutanoyl-(acyl-carrier-protein)] + 0.918124 prot_G01282 -> [FA0706] 4:1(2E)-acp [But-2-enoyl-(acyl-carrier-protein)] + H2O, water in the chloroplast. 3-hydroxyacyl-(acyl-carrier-protein) dehydratase (EC 4.2.1.59), encoded by ATTsu_0_5G18520.
- Malonyl-acyl-carrier-protein + CoA + 0.00561551 prot_G00605 -> [FA0705] CoA 3:1;O2 [Malonyl-Coenzyme A] + holo-[acyl-carrier-protein] in the chloroplast. malonyl-CoA:[acyl-carrier-protein] S-malonyltransferase (reversible) (EC 2.3.1.39, 2.3.1.85, 2.3.1.86, 2.3.1.-), encoded by ATTsu_0_2G29480.
- Adenosine 5-triphosphate + [FA0705] CoA 2:0 [Acetyl coenzyme A] + Bicarbonate + 0.658896 prot_G00434 + 0.226597 prot_G01225 + 0.449197 prot_G01232 + 0.513437 prot_P56765 -> Adenosine 5-diphosphate + Orthophosphate + H+, proton + [FA0705] CoA 3:1;O2 [Malonyl-Coenzyme A] in the chloroplast. A-CoA carboxylase (EC 6.4.1.2), encoded by ATTsu_0_2G37130 and ATTsu_0_5G24160 and ATTsu_0_5G35820 and AtCg00500.